One subsystem of GCA_002925905.1 (dienerlab/2026_strain_course), a genome-scale metabolic model of an organism or community that the file does not name: 5 reactions and 14 genes.

- H2O + NAD + Benzaldehyde <=> 2 H+ + NADH + Benzoate in the cytosol. Benzaldehyde:NAD+ oxidoreductase (EC 1.2.1.29), encoded by PRDB01000001_1_1227 or PRDB01000001_1_880 or PRDB01000002_1_49 or PRDB01000006_1_224 or PRDB01000007_1_26 or PRDB01000007_1_75 or PRDB01000008_1_181 or PRDB01000011_1_191.
- H2O + NAD + Gentisate aldehyde <=> 2 H+ + NADH + Gentisate in the cytosol. Gentisate aldehyde:NAD+ oxidoreductase (EC 1.2.1.29), encoded by PRDB01000001_1_1227 or PRDB01000001_1_880 or PRDB01000002_1_49 or PRDB01000006_1_224 or PRDB01000007_1_26 or PRDB01000007_1_75 or PRDB01000008_1_181 or PRDB01000011_1_191.
- H2O + NAD + 4-Hydroxyphenylacetaldehyde <=> 2 H+ + NADH + 4-Hydroxyphenylacetate in the cytosol. 4-Hydroxyphenylacetaldehyde:NAD+ oxidoreductase (EC 1.2.1.5), encoded by PRDB01000001_1_1227 or PRDB01000001_1_880 or PRDB01000002_1_49 or PRDB01000006_1_224 or PRDB01000007_1_26 or PRDB01000007_1_75 or PRDB01000008_1_181 or PRDB01000011_1_191.
- H2O + NAD + Protocatechuatealdehyde <=> 2 H+ + NADH + Homoprotocatechuate in the cytosol. 3,4-Dihydroxyphenylacetaldehyde:NAD+ oxidoreductase (EC 1.2.1.3), encoded by PRDB01000001_1_1227 or PRDB01000001_1_718 or PRDB01000001_1_760 or PRDB01000001_1_866 or PRDB01000001_1_880 or PRDB01000002_1_223 or PRDB01000002_1_49 or PRDB01000005_1_69 or PRDB01000006_1_224 or PRDB01000007_1_26 or PRDB01000007_1_68 or PRDB01000007_1_75 or PRDB01000008_1_181 or PRDB01000011_1_191.
- H2O + NAD + Cuminaldehyde <=> 2 H+ + NADH + p-Cumate in the cytosol. p-cumic aldehyde:NAD+ oxidoreductase (EC 1.2.1.29), encoded by PRDB01000001_1_1227 or PRDB01000001_1_880 or PRDB01000002_1_49 or PRDB01000006_1_224 or PRDB01000007_1_26 or PRDB01000007_1_75 or PRDB01000008_1_181 or PRDB01000011_1_191.

Subsystem: p-cymene degradation to p-cumate